Path2Models BMID000000142817: Lysine degradation
Organism: Helicobacter pylori Rif2
1 reaction and 1 gene.
The model assigns no subsystems; reactions are grouped by the KEGG pathway of their KEGG reaction, so a group may be only a fragment of its pathway. Arrows are two-way because the pipeline did not curate directions.

- CoA + acetoacetyl-CoA(4-) <=> 2 acetyl-CoA(4-) in the intracellular. Acetyl-CoA:acetyl-CoA C-acetyltransferase (EC 2.3.1.16, 2.3.1.9), encoded by C730_03560.